Model Exported from COBRA Toolbox (hongzhonglu/yeast_GEM_multi_omics_analysis): Transport [ce, erm]
Organism: Saccharomyces cerevisiae S288C
52 reactions and 1 gene.

1. 1-phosphatidyl-1D-myo-inositol (1-16:0, 2-16:1) transport, ER membrane-cell envelope (r_3869)
   1-phosphatidyl-1D-myo-inositol (1-16:0, 2-16:1) (s_3118) <-> 1-phosphatidyl-1D-myo-inositol (1-16:0, 2-16:1) (s_3323)  (cytoplasm)

2. 1-phosphatidyl-1D-myo-inositol (1-16:1, 2-16:1) transport, ER membrane-cell envelope (r_3870)
   1-phosphatidyl-1D-myo-inositol (1-16:1, 2-16:1) (s_3119) <-> 1-phosphatidyl-1D-myo-inositol (1-16:1, 2-16:1) (s_3326)  (cytoplasm)

3. 1-phosphatidyl-1D-myo-inositol (1-18:0, 2-16:1) transport, ER membrane-cell envelope (r_3871)
   1-phosphatidyl-1D-myo-inositol (1-18:0, 2-16:1) (s_3120) <-> 1-phosphatidyl-1D-myo-inositol (1-18:0, 2-16:1) (s_3328)  (cytoplasm)

4. 1-phosphatidyl-1D-myo-inositol (1-18:1, 2-16:1) transport, ER membrane-cell envelope (r_3872)
   1-phosphatidyl-1D-myo-inositol (1-18:1, 2-16:1) (s_3121) <-> 1-phosphatidyl-1D-myo-inositol (1-18:1, 2-16:1) (s_3330)  (cytoplasm)

5. 1-phosphatidyl-1D-myo-inositol (1-16:0, 2-18:1) transport, ER membrane-cell envelope (r_3873)
   1-phosphatidyl-1D-myo-inositol (1-16:0, 2-18:1) (s_3122) <-> 1-phosphatidyl-1D-myo-inositol (1-16:0, 2-18:1) (s_3332)  (cytoplasm)

6. 1-phosphatidyl-1D-myo-inositol (1-16:1, 2-18:1) transport, ER membrane-cell envelope (r_3874)
   1-phosphatidyl-1D-myo-inositol (1-16:1, 2-18:1) (s_3123) <-> 1-phosphatidyl-1D-myo-inositol (1-16:1, 2-18:1) (s_3334)  (cytoplasm)

7. 1-phosphatidyl-1D-myo-inositol (1-18:0, 2-18:1) transport, ER membrane-cell envelope (r_3875)
   1-phosphatidyl-1D-myo-inositol (1-18:0, 2-18:1) (s_3124) <-> 1-phosphatidyl-1D-myo-inositol (1-18:0, 2-18:1) (s_3336)  (cytoplasm)

8. 1-phosphatidyl-1D-myo-inositol (1-18:1, 2-18:1) transport, ER membrane-cell envelope (r_3876)
   1-phosphatidyl-1D-myo-inositol (1-18:1, 2-18:1) (s_3125) <-> 1-phosphatidyl-1D-myo-inositol (1-18:1, 2-18:1) (s_3338)  (cytoplasm)

9. phosphatidylcholine (1-16:0, 2-16:1) transport, ER membrane-cell envelope (r_3877)
   phosphatidylcholine (1-16:0, 2-16:1) (s_3207) <-> phosphatidylcholine (1-16:0, 2-16:1) (s_3448)  (cytoplasm)

10. phosphatidylcholine (1-16:1, 2-16:1) transport, ER membrane-cell envelope (r_3878)
   phosphatidylcholine (1-16:1, 2-16:1) (s_3208) <-> phosphatidylcholine (1-16:1, 2-16:1) (s_3452)  (cytoplasm)

11. phosphatidylcholine (1-18:0, 2-16:1) transport, ER membrane-cell envelope (r_3879)
   phosphatidylcholine (1-18:0, 2-16:1) (s_3209) <-> phosphatidylcholine (1-18:0, 2-16:1) (s_3454)  (cytoplasm)

12. phosphatidylcholine (1-18:1, 2-16:1) transport, ER membrane-cell envelope (r_3880)
   phosphatidylcholine (1-18:1, 2-16:1) (s_3210) <-> phosphatidylcholine (1-18:1, 2-16:1) (s_3456)  (cytoplasm)

13. phosphatidylcholine (1-16:0, 2-18:1) transport, ER membrane-cell envelope (r_3881)
   phosphatidylcholine (1-16:0, 2-18:1) (s_3211) <-> phosphatidylcholine (1-16:0, 2-18:1) (s_3458)  (cytoplasm)

14. phosphatidylcholine (1-16:1, 2-18:1) transport, ER membrane-cell envelope (r_3882)
   phosphatidylcholine (1-16:1, 2-18:1) (s_3212) <-> phosphatidylcholine (1-16:1, 2-18:1) (s_3460)  (cytoplasm)

15. phosphatidylcholine (1-18:0, 2-18:1) transport, ER membrane-cell envelope (r_3883)
   phosphatidylcholine (1-18:0, 2-18:1) (s_3213) <-> phosphatidylcholine (1-18:0, 2-18:1) (s_3461)  (cytoplasm)

16. phosphatidylcholine (1-18:1, 2-18:1) transport, ER membrane-cell envelope (r_3884)
   phosphatidylcholine (1-18:1, 2-18:1) (s_3214) <-> phosphatidylcholine (1-18:1, 2-18:1) (s_3462)  (cytoplasm)

17. phosphatidyl-L-serine (1-16:0, 2-16:1) transport, ER membrane-cell envelope (r_3893)
   phosphatidyl-L-serine (1-16:0, 2-16:1) (s_3109) <-> phosphatidyl-L-serine (1-16:0, 2-16:1) (s_3478)  (cytoplasm)
   Genes: NEO1 [YIL048W]

18. phosphatidyl-L-serine (1-16:1, 2-16:1) transport, ER membrane-cell envelope (r_3894)
   phosphatidyl-L-serine (1-16:1, 2-16:1) (s_3110) <-> phosphatidyl-L-serine (1-16:1, 2-16:1) (s_3480)  (cytoplasm)
   Genes: NEO1 [YIL048W]

19. phosphatidyl-L-serine (1-18:0, 2-16:1) transport, ER membrane-cell envelope (r_3895)
   phosphatidyl-L-serine (1-18:0, 2-16:1) (s_3111) <-> phosphatidyl-L-serine (1-18:0, 2-16:1) (s_3482)  (cytoplasm)
   Genes: NEO1 [YIL048W]

20. phosphatidyl-L-serine (1-18:1, 2-16:1) transport, ER membrane-cell envelope (r_3896)
   phosphatidyl-L-serine (1-18:1, 2-16:1) (s_3112) <-> phosphatidyl-L-serine (1-18:1, 2-16:1) (s_3484)  (cytoplasm)
   Genes: NEO1 [YIL048W]

21. phosphatidyl-L-serine (1-16:0, 2-18:1) transport, ER membrane-cell envelope (r_3897)
   phosphatidyl-L-serine (1-16:0, 2-18:1) (s_3113) <-> phosphatidyl-L-serine (1-16:0, 2-18:1) (s_3486)  (cytoplasm)
   Genes: NEO1 [YIL048W]

22. phosphatidyl-L-serine (1-16:1, 2-18:1) transport, ER membrane-cell envelope (r_3898)
   phosphatidyl-L-serine (1-16:1, 2-18:1) (s_3114) <-> phosphatidyl-L-serine (1-16:1, 2-18:1) (s_3487)  (cytoplasm)
   Genes: NEO1 [YIL048W]

23. phosphatidyl-L-serine (1-18:0, 2-18:1) transport, ER membrane-cell envelope (r_3899)
   phosphatidyl-L-serine (1-18:0, 2-18:1) (s_3115) <-> phosphatidyl-L-serine (1-18:0, 2-18:1) (s_3488)  (cytoplasm)
   Genes: NEO1 [YIL048W]

24. phosphatidyl-L-serine (1-18:1, 2-18:1) transport, ER membrane-cell envelope (r_3900)
   phosphatidyl-L-serine (1-18:1, 2-18:1) (s_3116) <-> phosphatidyl-L-serine (1-18:1, 2-18:1) (s_3489)  (cytoplasm)
   Genes: NEO1 [YIL048W]

25. lignoceric acid transport, cell envelope-ER membrane (r_3901)
   lignoceric acid (s_2864) <-> lignoceric acid (s_2869)  (cytoplasm)

26. cerotic acid transport, cell envelope-ER membrane (r_3902)
   cerotic acid (s_2866) <-> cerotic acid (s_2870)  (cytoplasm)

27. phosphatidate (1-16:0, 2-16:1) transport, cell envelope-ER membrane (r_3903)
   phosphatidate (1-16:0, 2-16:1) (s_3527) <-> phosphatidate (1-16:0, 2-16:1) (s_2954)  (cytoplasm)

28. phosphatidate (1-16:1, 2-16:1) transport, cell envelope-ER membrane (r_3904)
   phosphatidate (1-16:1, 2-16:1) (s_3528) <-> phosphatidate (1-16:1, 2-16:1) (s_2956)  (cytoplasm)

29. phosphatidate (1-18:0, 2-16:1) transport, cell envelope-ER membrane (r_3905)
   phosphatidate (1-18:0, 2-16:1) (s_3529) <-> phosphatidate (1-18:0, 2-16:1) (s_2958)  (cytoplasm)

30. phosphatidate (1-18:1, 2-16:1) transport, cell envelope-ER membrane (r_3906)
   phosphatidate (1-18:1, 2-16:1) (s_3530) <-> phosphatidate (1-18:1, 2-16:1) (s_2960)  (cytoplasm)

31. phosphatidate (1-16:0, 2-18:1) transport, cell envelope-ER membrane (r_3907)
   phosphatidate (1-16:0, 2-18:1) (s_3531) <-> phosphatidate (1-16:0, 2-18:1) (s_2955)  (cytoplasm)

32. phosphatidate (1-16:1, 2-18:1) transport, cell envelope-ER membrane (r_3908)
   phosphatidate (1-16:1, 2-18:1) (s_3532) <-> phosphatidate (1-16:1, 2-18:1) (s_2957)  (cytoplasm)

33. phosphatidate (1-18:0, 2-18:1) transport, cell envelope-ER membrane (r_3909)
   phosphatidate (1-18:0, 2-18:1) (s_3533) <-> phosphatidate (1-18:0, 2-18:1) (s_2959)  (cytoplasm)

34. phosphatidate (1-18:1, 2-18:1) transport, cell envelope-ER membrane (r_3910)
   phosphatidate (1-18:1, 2-18:1) (s_3534) <-> phosphatidate (1-18:1, 2-18:1) (s_2961)  (cytoplasm)

35. 1-phosphatidyl-1D-myo-inositol 4-phosphate (1-16:0, 2-16:1) transport, cell envelope-ER membrane (r_3911)
   1-phosphatidyl-1D-myo-inositol 4-phosphate (1-16:0, 2-16:1) (s_3325) <-> 1-phosphatidyl-1D-myo-inositol 4-phosphate (1-16:0, 2-16:1) (s_3584)  (cytoplasm)

36. 1-phosphatidyl-1D-myo-inositol 4-phosphate (1-16:1, 2-16:1) transport, cell envelope-ER membrane (r_3912)
   1-phosphatidyl-1D-myo-inositol 4-phosphate (1-16:1, 2-16:1) (s_3327) <-> 1-phosphatidyl-1D-myo-inositol 4-phosphate (1-16:1, 2-16:1) (s_3585)  (cytoplasm)

37. 1-phosphatidyl-1D-myo-inositol 4-phosphate (1-18:0, 2-16:1) transport, cell envelope-ER membrane (r_3913)
   1-phosphatidyl-1D-myo-inositol 4-phosphate (1-18:0, 2-16:1) (s_3329) <-> 1-phosphatidyl-1D-myo-inositol 4-phosphate (1-18:0, 2-16:1) (s_3586)  (cytoplasm)

38. 1-phosphatidyl-1D-myo-inositol 4-phosphate (1-18:1, 2-16:1) transport, cell envelope-ER membrane (r_3914)
   1-phosphatidyl-1D-myo-inositol 4-phosphate (1-18:1, 2-16:1) (s_3331) <-> 1-phosphatidyl-1D-myo-inositol 4-phosphate (1-18:1, 2-16:1) (s_3587)  (cytoplasm)

39. 1-phosphatidyl-1D-myo-inositol 4-phosphate (1-16:0, 2-18:1) transport, cell envelope-ER membrane (r_3915)
   1-phosphatidyl-1D-myo-inositol 4-phosphate (1-16:0, 2-18:1) (s_3333) <-> 1-phosphatidyl-1D-myo-inositol 4-phosphate (1-16:0, 2-18:1) (s_3588)  (cytoplasm)

40. 1-phosphatidyl-1D-myo-inositol 4-phosphate (1-16:1, 2-18:1) transport, cell envelope-ER membrane (r_3916)
   1-phosphatidyl-1D-myo-inositol 4-phosphate (1-16:1, 2-18:1) (s_3335) <-> 1-phosphatidyl-1D-myo-inositol 4-phosphate (1-16:1, 2-18:1) (s_3589)  (cytoplasm)

41. 1-phosphatidyl-1D-myo-inositol 4-phosphate (1-18:0, 2-18:1) transport, cell envelope-ER membrane (r_3917)
   1-phosphatidyl-1D-myo-inositol 4-phosphate (1-18:0, 2-18:1) (s_3337) <-> 1-phosphatidyl-1D-myo-inositol 4-phosphate (1-18:0, 2-18:1) (s_3590)  (cytoplasm)

42. 1-phosphatidyl-1D-myo-inositol 4-phosphate (1-18:1, 2-18:1) transport, cell envelope-ER membrane (r_3918)
   1-phosphatidyl-1D-myo-inositol 4-phosphate (1-18:1, 2-18:1) (s_3339) <-> 1-phosphatidyl-1D-myo-inositol 4-phosphate (1-18:1, 2-18:1) (s_3591)  (cytoplasm)

43. 1-phosphatidyl-1D-myo-inositol 4,5-bisphosphate (1-16:0, 2-16:1) transport, cell envelope-ER membrane (r_3919)
   1-phosphatidyl-1D-myo-inositol 4,5-bisphosphate (1-16:0, 2-16:1) (s_3408) <-> 1-phosphatidyl-1D-myo-inositol 4,5-bisphosphate (1-16:0, 2-16:1) (s_3608)  (cytoplasm)

44. 1-phosphatidyl-1D-myo-inositol 4,5-bisphosphate (1-16:1, 2-16:1) transport, cell envelope-ER membrane (r_3920)
   1-phosphatidyl-1D-myo-inositol 4,5-bisphosphate (1-16:1, 2-16:1) (s_3409) <-> 1-phosphatidyl-1D-myo-inositol 4,5-bisphosphate (1-16:1, 2-16:1) (s_3609)  (cytoplasm)

45. 1-phosphatidyl-1D-myo-inositol 4,5-bisphosphate (1-18:0, 2-16:1) transport, cell envelope-ER membrane (r_3921)
   1-phosphatidyl-1D-myo-inositol 4,5-bisphosphate (1-18:0, 2-16:1) (s_3410) <-> 1-phosphatidyl-1D-myo-inositol 4,5-bisphosphate (1-18:0, 2-16:1) (s_3610)  (cytoplasm)

46. 1-phosphatidyl-1D-myo-inositol 4,5-bisphosphate (1-18:1, 2-16:1) transport, cell envelope-ER membrane (r_3922)
   1-phosphatidyl-1D-myo-inositol 4,5-bisphosphate (1-18:1, 2-16:1) (s_3411) <-> 1-phosphatidyl-1D-myo-inositol 4,5-bisphosphate (1-18:1, 2-16:1) (s_3611)  (cytoplasm)

47. 1-phosphatidyl-1D-myo-inositol 4,5-bisphosphate (1-16:0, 2-18:1) transport, cell envelope-ER membrane (r_3923)
   1-phosphatidyl-1D-myo-inositol 4,5-bisphosphate (1-16:0, 2-18:1) (s_3412) <-> 1-phosphatidyl-1D-myo-inositol 4,5-bisphosphate (1-16:0, 2-18:1) (s_3612)  (cytoplasm)

48. 1-phosphatidyl-1D-myo-inositol 4,5-bisphosphate (1-16:1, 2-18:1) transport, cell envelope-ER membrane (r_3924)
   1-phosphatidyl-1D-myo-inositol 4,5-bisphosphate (1-16:1, 2-18:1) (s_3413) <-> 1-phosphatidyl-1D-myo-inositol 4,5-bisphosphate (1-16:1, 2-18:1) (s_3613)  (cytoplasm)

49. 1-phosphatidyl-1D-myo-inositol 4,5-bisphosphate (1-18:0, 2-18:1) transport, cell envelope-ER membrane (r_3925)
   1-phosphatidyl-1D-myo-inositol 4,5-bisphosphate (1-18:0, 2-18:1) (s_3414) <-> 1-phosphatidyl-1D-myo-inositol 4,5-bisphosphate (1-18:0, 2-18:1) (s_3614)  (cytoplasm)

50. 1-phosphatidyl-1D-myo-inositol 4,5-bisphosphate (1-18:1, 2-18:1) transport, cell envelope-ER membrane (r_3926)
   1-phosphatidyl-1D-myo-inositol 4,5-bisphosphate (1-18:1, 2-18:1) (s_3415) <-> 1-phosphatidyl-1D-myo-inositol 4,5-bisphosphate (1-18:1, 2-18:1) (s_3615)  (cytoplasm)

51. zymosteryl palmitoleate transport, ER membrane-cell envelope (r_3927)
   zymosteryl palmitoleate (s_3446) <-> zymosteryl palmitoleate (s_3669)  (cytoplasm)

52. zymosteryl oleate transport, ER membrane-cell envelope (r_3928)
   zymosteryl oleate (s_3445) <-> zymosteryl oleate (s_3670)  (cytoplasm)